pyrimidine ribonucleosides salvage I in an organism or community that the file does not name
Subsystem of GCA_029023865.1 (dienerlab/2026_strain_course), a genome-scale metabolic model of an organism or community that the file does not name. It holds 22 reactions and 1 gene.

1. ATP:cytidine 5'-phosphotransferase, EC 2.7.1.48, 2.7.1.213
   ATP + Cytidine => H+ + ADP + CMP  (cytosol)
   Genes: CP118969_1_761

2. UTP:cytidine 5'-phosphotransferase, EC 2.7.1.48, 2.7.1.213
   UTP + Cytidine => H+ + UDP + CMP  (cytosol)
   Genes: CP118969_1_761

3. GTP:cytidine 5'-phosphotransferase, EC 2.7.1.48, 2.7.1.213
   GTP + Cytidine => H+ + GDP + CMP  (cytosol)
   Genes: CP118969_1_761

4. ITP:cytidine 5'-phosphotransferase, EC 2.7.1.48, 2.7.1.213
   Cytidine + ITP => H+ + CMP + IDP  (cytosol)
   Genes: CP118969_1_761

5. dATP:cytidine 5'-phosphotransferase, EC 2.7.1.48, 2.7.1.213
   Cytidine + dATP => H+ + CMP + dADP  (cytosol)
   Genes: CP118969_1_761

6. Cytidine aminohydrolase, EC 3.5.4.5
   H2O + H+ + Cytidine => NH3 + Uridine  (cytosol)

7. ATP:uridine 5'-phosphotransferase, EC 2.7.1.48, 2.7.1.213
   ATP + Uridine => H+ + ADP + UMP  (cytosol)
   Genes: CP118969_1_761

8. UTP:uridine 5'-phosphotransferase, EC 2.7.1.48, 2.7.1.213
   UTP + Uridine => H+ + UDP + UMP  (cytosol)
   Genes: CP118969_1_761

9. GTP:uridine 5'-phosphotransferase, EC 2.7.1.48, 2.7.1.213
   GTP + Uridine => H+ + UMP + GDP  (cytosol)
   Genes: CP118969_1_761

10. ITP:uridine 5'-phosphotransferase, EC 2.7.1.48, 2.7.1.213
   ITP + Uridine => H+ + UMP + IDP  (cytosol)
   Genes: CP118969_1_761

11. dATP:uridine 5'-phosphotransferase, EC 2.7.1.48, 2.7.1.213
   Uridine + dATP => H+ + UMP + dADP  (cytosol)
   Genes: CP118969_1_761

12. dGTP:uridine 5'-phosphotransferase, EC 2.7.1.48, 2.7.1.213
   Uridine + dGTP => H+ + UMP + dGDP  (cytosol)
   Genes: CP118969_1_761

13. dTTP:uridine 5'-phosphotransferase, EC 2.7.1.48, 2.7.1.213
   Uridine + TTP => H+ + UMP + dTDP  (cytosol)
   Genes: CP118969_1_761

14. dCTP:uridine 5'-phosphotransferase, EC 2.7.1.48, 2.7.1.213
   Uridine + dCTP => H+ + UMP + dCDP  (cytosol)
   Genes: CP118969_1_761

15. dUTP:uridine 5'-phosphotransferase, EC 2.7.1.48, 2.7.1.213
   Uridine + dUTP => H+ + UMP + dUDP  (cytosol)
   Genes: CP118969_1_761

16. dGTP:cytidine 5'-phosphotransferase, EC 2.7.1.48, 2.7.1.213
   Cytidine + dGTP => H+ + CMP + dGDP  (cytosol)
   Genes: CP118969_1_761

17. dTTP:cytidine 5'-phosphotransferase, EC 2.7.1.48, 2.7.1.213
   Cytidine + TTP => H+ + CMP + dTDP  (cytosol)
   Genes: CP118969_1_761

18. dCTP:cytidine 5'-phosphotransferase, EC 2.7.1.48, 2.7.1.213
   Cytidine + dCTP => H+ + CMP + dCDP  (cytosol)
   Genes: CP118969_1_761

19. dUTP:cytidine 5'-phosphotransferase, EC 2.7.1.48, 2.7.1.213
   Cytidine + dUTP => H+ + CMP + dUDP  (cytosol)
   Genes: CP118969_1_761

20. Deoxycytidine aminohydrolase, EC 3.5.4.5
   H2O + H+ + Deoxycytidine => NH3 + Deoxyuridine  (cytosol)

21. 5'-deoxy-5-fluorocytidine aminohydrolase, EC 3.5.4.5
   H2O + H+ + 5'-Deoxy-5-fluorocytidine => NH3 + Doxifluridine  (cytosol)

22. ATP:5-fluorouridine 5'-phosphotransferase, EC 2.7.1.48, 2.7.1.213
   ATP + 5-Fluorouridine => ADP + 5-Fluorouridine monophosphate  (cytosol)
   Genes: CP118969_1_761